Lysine metabolism in Escherichia coli P0299917 10
Subsystem of AGORA2 Escherichia coli P0299917 10, a genome-scale metabolic model of Escherichia coli P0299917 10, version 2.01. It holds 15 reactions and 13 genes.

reaction | equation | compartment | EC | gene rule | PMID
4-hydroxy-tetrahydrodipicolinate synthase | L-Aspartate 4-semialdehyde + Pyruvate <-> 4-hydroxy-tetrahydrodipicolinate + H2O + H+ | cytosol | - | 1116056.3.3411.peg | -
4-hydroxy-tetrahydrodipicolinate reductase | 4-hydroxy-tetrahydrodipicolinate + H+ + NADH <-> H2O + NAD+ + 2,3,4,5-Tetrahydrodipicolinate | cytosol | - | 1116056.3.672.peg | -
tetrahydrodipicolinate succinylase | H2O + Succinyl-CoA + 2,3,4,5-Tetrahydrodipicolinate -> CoA + N-Succinyl-2-L-amino-6-oxoheptanedioate | cytosol | 2.3.1.117 | 1116056.3.817.peg | -
succinyldiaminopimelate transaminase | 2-Oxoglutarate + N-Succinyl-LL-2,6-diaminoheptanedioate <-> L-glutamate + N-Succinyl-2-L-amino-6-oxoheptanedioate | cytosol | 2.6.1.17 | 1116056.3.4326_8.peg | -
5-aminopentanoate:2-oxoglutarate aminotransferase | 5-Aminopentanoate + 2-Oxoglutarate <-> L-glutamate + 5-Oxopentanoate | cytosol | 2.6.1.48 | - | -
glutarate-semialdehyde:NAD+ oxidoreductase | H2O + NAD+ + 5-Oxopentanoate <-> Glutarate + 2 H+ + NADH | cytosol | 1.2.1.20 | - | -
glutaryl-CoA synthetase | ATP + CoA + Glutarate -> ADP + glutaryl-CoA(5-) + phosphate | cytosol | 6.2.1.6 | - | -
N-acetyl-L,L-diaminopimelate deacetylase | H2O + N6-Acetyl-LL-2,6-diaminoheptanedioate <-> LL-2,6-Diaminoheptanedioate + Acetate | cytosol | 3.5.1.47 | 1116056.3.4838_17.peg | -
diaminopimelate epimerase | LL-2,6-Diaminoheptanedioate <-> meso-2,6-Diaminoheptanedioate | cytosol | 5.1.1.7 | ECP029991710_RS03110 | -
diaminopimelate decarboxylase | meso-2,6-Diaminoheptanedioate + H+ -> CO2 + L-lysine | cytosol | 4.1.1.20 | 1116056.3.3113_21.peg or 1116056.3.4853_22.peg | -
Lysine 2,3-aminomutase (EC 5.4.3.2) | L-lysine <-> (3S)-3,6-Diaminohexanoate | cytosol | 5.4.3.2 | ECP029991710_RS23530 or ECP029991710_RS01500 | -
lysine decarboxylase | H+ + L-lysine -> 1,5-Diaminopentane + CO2 | cytosol | 4.1.1.18 | ECP029991710_RS01575 or ECP029991710_RS21735 | -
Cadaverine aminotranferase | 1,5-Diaminopentane + 2-Oxoglutarate -> L-glutamate + H2O + H+ + Piperideine | cytosol | - | - | -
Piperideine dehydrogenase | 2 H2O + NAD+ + Piperideine -> 5-Aminopentanoate + H+ + NADH | cytosol | 1.5.1 | - | -
succinyl-diaminopimelate desuccinylase | H2O + N-Succinyl-LL-2,6-diaminoheptanedioate -> LL-2,6-Diaminoheptanedioate + Succinate | cytosol | 3.5.1.18 | 1116056.3.3402.peg | -